One subsystem of Path2Models BMID000000140370, a genome-scale metabolic model of Starkeya novella (strain ATCC 8093 / DSM 506 / CCM 1077 / IAM 12100 / NBRC 12443 / NCIB 9113): 5 reactions and 14 genes.
The model assigns no subsystems; reactions are grouped by the KEGG pathway of their KEGG reaction, so a group may be only a fragment of its pathway. Arrows are two-way because the pipeline did not curate directions.

1. L-glutamate:NAD+ oxidoreductase (deaminating), EC 1.4.1.2, 1.4.1.3, 1.4.1.4
   H2O + NAD(+) + L-glutamate <-> H(+) + NADH(2-) + NH4(+) + 2-oxoglutarate  (intracellular)
   Genes: Snov_2813 or Snov_2367 or Snov_2713 or Snov_2714 or MetaCyc_GCS4_2846_MONOMER

2. L-Alanine:NAD+ oxidoreductase (deaminating), EC 1.4.1.1
   H2O + L-alanine zwitterion + NAD(+) <-> H(+) + NADH(2-) + NH4(+) + pyruvate  (intracellular)
   Genes: Snov_2530

3. acetyl-CoA:phosphate acetyltransferase, EC 2.3.1.8
   CoA + acetyl phosphate(2-) <-> acetyl-CoA(4-) + phosphate  (intracellular)
   Genes: Snov_4211 or MetaCyc_GCS4_4260_MONOMER

4. (5-L-glutamyl)-peptide:taurine 5-glutamyltransferase, EC 2.3.2.2
   taurine + (5-L-Glutamyl)-peptide <-> a peptide + 5-Glutamyl-taurine  (intracellular)
   Genes: Snov_1719 or Snov_2427 or Snov_3778 or Snov_3937

5. ATP:acetate phosphotransferase, EC 2.7.2.1, 2.7.2.15
   acetyl phosphate(2-) + ADP <-> acetate + ATP  (intracellular)
   Genes: Snov_2209 or MetaCyc_GCS4_2236_MONOMER

Subsystem: Taurine and hypotaurine metabolism